Phenylalanine metabolism in Blautia sp. 2789STDY5608796 & sp. 2789STDY5608848 (metagenomic species pangenome msp_1038)
Subsystem of Gut microbiome atlas model msp_1038, a genome-scale metabolic model of Blautia sp. 2789STDY5608796 & sp. 2789STDY5608848 (metagenomic species pangenome msp_1038). It holds 3 reactions.
The model file names no subsystems; reactions are grouped by the subsystem or pathway that their identifiers have in BiGG, VMH, KEGG or MetaCyc, so a group may be only a fragment of its pathway.

reaction | equation | compartment | EC | gene rule | PMID
L-Phenylalanine:2-oxoglutarate aminotransferase | 2-Oxoglutarate + L-Phenylalanine ⇌ L-Glutamate + Phenylpyruvate | cytosol | 2.6.1.1, 2.6.1.1, 2.6.1.9, 2.6.1.5, 2.6.1.57, 2.6.1.58, 2.6.1.9 | - | -
Phenylpropanoate:NAD+ delta2-oxidoreductase | NADH + H+ + (E)-Cinnamate → NAD + Phenylpropanoate | cytosol | 1.3.1.31 | - | -
Phenylacetate:CoA ligase | ATP + CoA + PACT → PPi + AMP + Phenylacetyl-CoA | cytosol | 6.2.1.30 | - | -